Phosphatidylethanolamine Biosynthesis PE(20:4(5Z,8Z,11Z,14Z)/18:1(9Z)) (SMP0015555, PW016427)

Organism: Homo sapiens
Category: Metabolite Pathway / Metabolic

Description
Phosphatidylethanolamines (PE) are a class of phospholipids that incorporate a phosphoric acid headgroup into a diacylglycerol backbone. They are the second most abundant phospholipid in eukaryotic cell membranes, and contrary to phosphatidylcholine, it is concentrated with phosphatidylserine in the cell membrane's inner leaflet. In Homo sapiens, there exist two phosphatidylethanolamine biosynthesis pathways. In the visualization, all enzymes that are dark green in colour are membrane-localized. The first pathway synthesizes phosphatidylethanolamine from ethanolamine via the Kennedy pathway. First, the cytosol-localized enzyme choline/ethanolamine kinase catalyzes the conversion of choline into phosphocholine. Second, choline-phosphate cytidylyltransferase, localized to the endoplasmic reticulum membrane, catalyzes the conversion of phosphocholine to CDP-choline. Last, choline/ethanolaminephosphotransferase catalyzes phosphatidylcholine biosynthesis from CDP-choline. It requires either magnesium or manganese ions as cofactors. Phosphatidylethanolamine is also synthesized from phosphatidylserine at the mitochondrial inner membrane by phosphatidylserine decarboxylase. Phosphatidylserine, itself, is synthesized using a base-exchange reaction with phosphatidylcholine. This reaction is catalyzed by phosphatidylserine synthase which is located in the endoplasmic reticulum membrane.

Proteins
Phosphatidylserine synthase 1 (PTDSS1, P48651); Phosphatidylserine decarboxylase proenzyme (PISD, Q9UG56); Ethanolamine-phosphate cytidylyltransferase (PCYT2, Q99447); Choline/ethanolaminephosphotransferase 1 (CEPT1, Q9Y6K0); Choline kinase alpha (CHKA, P35790)

Metabolites
Adenosine diphosphate; Adenosine triphosphate; CDP-Ethanolamine; Carbon dioxide; Choline; Cytidine monophosphate; Cytidine triphosphate; DG(20:4(5Z,8Z,11Z,14Z)/18:1(9Z)/0:0); Ethanolamine; Hydrogen Ion; L-Serine; O-Phosphoethanolamine; PC(20:4(5Z,8Z,11Z,14Z)/18:1(9Z)); PE(20:4(5Z,8Z,11Z,14Z)/18:1(9Z)); PS(20:4(5Z,8Z,11Z,14Z)/18:1(9Z)); Pyrophosphate

Reactions and transport
1. L-Serine + PC(20:4(5Z,8Z,11Z,14Z)/18:1(9Z)) => PS(20:4(5Z,8Z,11Z,14Z)/18:1(9Z)) + Choline; catalyst: Phosphatidylserine synthase 1 (PTDSS1); EC 2.7.8.-
2. PS(20:4(5Z,8Z,11Z,14Z)/18:1(9Z)) => Carbon dioxide + PE(20:4(5Z,8Z,11Z,14Z)/18:1(9Z)); catalyst: Phosphatidylserine decarboxylase proenzyme (PISD)
3. Ethanolamine + Adenosine triphosphate => Adenosine diphosphate + Hydrogen Ion + O-Phosphoethanolamine; catalyst: Choline kinase alpha (CHKA); EC 2.7.1.82
4. Cytidine triphosphate + O-Phosphoethanolamine => CDP-Ethanolamine + Pyrophosphate; catalyst: Ethanolamine-phosphate cytidylyltransferase (PCYT2); EC 2.7.7.14
5. CDP-Ethanolamine + DG(20:4(5Z,8Z,11Z,14Z)/18:1(9Z)/0:0) => Cytidine monophosphate + PE(20:4(5Z,8Z,11Z,14Z)/18:1(9Z)); catalyst: Choline/ethanolaminephosphotransferase 1 (CEPT1)

Linked pathways
Phosphatidylcholine Biosynthesis via PC(20:4(5Z,8Z,11Z,14Z)/18:1(9Z))

References
PMID 22791820, PMID 10893425, PMID 19915674, PMID 1618328, PMID 16554811, PMID 15489334, PMID 9083101, PMID 14702039